Alternate Carbon Metabolism in Paracoccus yeei FDAARGOS 252
Subsystem of EMBL GEMs Paracoccus yeei FDAARGOS 252, a genome-scale metabolic model of Paracoccus yeei FDAARGOS 252. It holds 112 reactions and 86 genes.
The model file names no subsystems; reactions are grouped by the subsystem or pathway that their identifiers have in BiGG, VMH, KEGG or MetaCyc, so a group may be only a fragment of its pathway.

1. 2-dehydro-D-gluconate reductase (NADH) (2DGLCNRx)
   H+ + NADH + 2-Dehydro-D-gluconate -> D-Gluconate + NAD+  (cytosol)
   Genes: WP_080620856.1 or WP_080623002.1

2. 5-dehydro-D-gluconate reductase (5DGLCNR), EC 1.1.1.69
   5-Dehydro-D-gluconate + H+ + NADPH <-> D-Gluconate + NADP+  (cytosol)
   Genes: WP_080620575.1

3. 2-dehydro-D-gluconate reductase (NADPH) (2DGLCNRy), EC 1.1.1.215
   H+ + NADPH + 2-Dehydro-D-gluconate -> D-Gluconate + NADP+  (cytosol)
   Genes: WP_080620856.1 or WP_080623002.1

4. Arabinose-5-phosphate isomerase (A5PISO), EC 5.3.1.13
   D-Ribulose 5-phosphate <-> D-Arabinose 5-phosphate  (cytosol)
   Genes: WP_080621588.1

5. N-acetylmuramate 6-phosphate hydrolase (ACM6PH), EC 4.2.1.126
   N-acetylmuramate 6-phosphate + H2O -> N-Acetyl-D-glucosamine 6-phosphate + D-Lactate  (cytosol)

6. N-acetylglucosamine-6-phosphate deacetylase (AGDC), EC 3.5.1.25
   N-Acetyl-D-glucosamine 6-phosphate + H2O -> Acetate + D-Glucosamine 6-phosphate  (cytosol)
   Genes: WP_080620066.1

7. Alcohol dehydrogenase (methanol) (ALCD1), EC 1.1.1.244
   Methanol + NAD+ <-> Formaldehyde + H+ + NADH  (cytosol)
   Genes: WP_080622643.1

8. Alcohol dehydrogenase (glycerol) (ALCD19), EC 1.1.1.72
   D-Glyceraldehyde + H+ + NADH <-> Glycerol + NAD+  (cytosol)
   Genes: WP_080620206.1 or WP_080621496.1

9. Glycerol kinase (GLYK), EC 2.7.1.30
   ATP + Glycerol -> ADP + Glycerol 3-phosphate + H+  (cytosol)
   Genes: WP_080620038.1

10. Glycerol-3-phosphate dehydrogenase (NADP) (G3PD2), EC 1.1.1.94
   Glycerol 3-phosphate + NADP+ <-> Dihydroxyacetone phosphate + H+ + NADPH  (cytosol)
   Genes: WP_080620976.1

11. Alkaline phosphatase (ALKP), EC 3.1.3.2
   Dihydroxyacetone phosphate + H2O -> Dihydroxyacetone + Phosphate  (cytosol)
   Genes: WP_080622006.1

12. L-fuculose 1-phosphate aldolase (FCLPA), EC 4.1.2.17
   L-Fuculose 1-phosphate <-> Dihydroxyacetone phosphate + L-Lactaldehyde  (cytosol)
   Genes: WP_080620304.1

13. Tagatose-bisphosphate aldolase (TGBPA), EC 4.1.2.40
   D-Tagatose 1,6-biphosphate <-> Dihydroxyacetone phosphate + Glyceraldehyde 3-phosphate  (cytosol)

14. 2-dehydro-3-deoxy-6-phosphogalactonate aldolase (DDPGALA), EC 4.1.2.55
   2-Dehydro-3-deoxy-D-galactonate 6-phosphate <-> Glyceraldehyde 3-phosphate + Pyruvate  (cytosol)
   Genes: E2975_RS10640 [WP_028719189_1]

15. Methylisocitrate lyase (MCITL2), EC 4.1.3.30
   Methylisocitrate <-> Pyruvate + Succinate  (cytosol)
   Genes: WP_080623019.1

16. Propanoyl-CoA: succinate CoA-transferase (PPCSCT), EC 2.8.3.1
   Propanoyl-CoA + Succinate -> Propionate (n-C3:0) + Succinyl-CoA  (cytosol)
   Genes: E2975_RS14425 [WP_028718310_1]

17. Acetate-CoA ligase (ADP-forming) (ACCOAL), EC 6.2.1.13
   ATP + CoA + Propionate (n-C3:0) -> ADP + Phosphate + Propanoyl-CoA  (cytosol)
   Genes: WP_080622710.1

18. 2-methylcitrate synthase (MCITS), EC 2.3.3.5
   H2O + Oxaloacetate + Propanoyl-CoA -> 2-Methylcitrate + CoA + H+  (cytosol)

19. 2-methylcitrate dehydratase (MCITD), EC 4.2.1.79
   2-Methylcitrate -> Cis-2-Methylaconitate + H2O  (cytosol)

20. 2-methylisocitrate dehydratase (MICITDr), EC 4.2.1.99
   Cis-2-Methylaconitate + H2O <-> Methylisocitrate  (cytosol)
   Genes: WP_080621945.1

21. Phosphate acetyltransferase (PTA2), EC 2.3.1.8
   Phosphate + Propanoyl-CoA -> CoA + Propanoyl phosphate  (cytosol)
   Genes: WP_080621906.1

22. Propionate kinase (PPAKr), EC 2.7.2.15
   ADP + Propanoyl phosphate <-> ATP + Propionate (n-C3:0)  (cytosol)
   Genes: WP_035745643.1 or WP_080620072.1

23. Methylmalonyl-CoA mutase (MMM)
   Succinyl-CoA -> (S)-Methylmalonyl-CoA  (cytosol)
   Genes: WP_080622398.1

24. Methylmalonyl-CoA epimerase (MME), EC 5.1.99.1
   (R)-Methylmalonyl-CoA <-> (S)-Methylmalonyl-CoA  (cytosol)
   Genes: mce [WP_028719425_1]

25. Methylmalonyl-CoA mutase (MMM2), EC 5.4.99.2
   Succinyl-CoA -> (R)-Methylmalonyl-CoA  (cytosol)
   Genes: WP_080622398.1

26. Lactaldehyde dehydrogenase (LCADi), EC 1.2.1.22
   H2O + L-Lactaldehyde + NAD+ -> 2 H+ + L-Lactate + NADH  (cytosol)
   Genes: adh [WP_051578307_1] or WP_080621496.1 or WP_080621952.1 or WP_080623007.1

27. Lacaldehyde reductase (S-propane-1,2-diol forming) (LCARS), EC 1.1.1.77
   H+ + L-Lactaldehyde + NADH <-> (S)-Propane-1,2-diol + NAD+  (cytosol)
   Genes: WP_080620206.1 or WP_080622848.1

28. Alcohol dehydrogenase (butanol) (ALCD4), EC 1.1.1, 1.1.1.-
   NAD+ + Butanol <-> Butanal + H+ + NADH  (cytosol)
   Genes: WP_080620206.1 or WP_080622643.1

29. Aldehyde dehydrogenase (butanal, NAD) (ALDD4)
   Butanal + H2O + NAD+ -> Butyrate (n-C4:0) + 2 H+ + NADH  (cytosol)
   Genes: WP_080623007.1

30. Aldehyde dehydrogenase (phenylacetaldehyde, NAD) (ALDD19xr), EC 1.2.1.5
   H2O + NAD+ + Phenylacetaldehyde <-> 2 H+ + NADH + Phenylacetic acid  (cytosol)
   Genes: WP_080620252.1

31. Aldehyde dehydrogenase (propanal, NADP) (ALDD3y)
   H2O + NADP+ + Propanal -> 2 H+ + NADPH + Propionate (n-C3:0)  (cytosol)
   Genes: adh [WP_051578307_1]

32. Allantoate amidohydrolase (ALLTAMH), EC 3.5.3.9
   Allantoate + 2 H+ + 2 H2O -> CO2 + 2 Ammonium + (-)-Ureidoglycolate  (cytosol)
   Genes: WP_080623070.1

33. Altronate hydrolase (ALTRH), EC 4.2.1.7
   D-Altronate -> 2-Dehydro-3-deoxy-D-gluconate + H2O  (cytosol)
   Genes: WP_080622139.1

34. 2-dehydro-3-deoxygluconokinase (DDGLK), EC 2.7.1.45
   2-Dehydro-3-deoxy-D-gluconate + ATP -> 2-Dehydro-3-deoxy-D-gluconate 6-phosphate + ADP + H+  (cytosol)
   Genes: WP_080621326.1

35. L-fucose isomerase (ARABDI), EC 5.3.1.3
   D Arabinose <-> D-Ribulose  (cytosol)
   Genes: WP_080621051.1

36. L-arabinose isomerase (ARAI), EC 5.3.1.4
   L-Arabinose <-> L-Ribulose  (cytosol)

37. L-ribulokinase (L-ribulose) (RBK_L1), EC 2.7.1.16
   ATP + L-Ribulose -> ADP + H+ + L-Ribulose 5-phosphate  (cytosol)
   Genes: WP_080620284.1

38. L-ribulose-phosphate 4-epimerase (RBP4E), EC 5.1.3.4
   L-Ribulose 5-phosphate <-> D-Xylulose 5-phosphate  (cytosol)
   Genes: WP_080620283.1

39. 3,5-cyclic-nucleotide phosphodiesterase (CDGUNPD)
   H2O + Cyclic diguanosine monophosphate -> H+ + 5-Phosphoguanylyl(3->5)guanosine  (cytosol)
   Genes: ntrX [WP_028717925_1] or WP_080620080.1 or WP_080620607.1 or WP_080620629.1 or WP_080620991.1

40. Cytidine hydrolase (CYTDH), EC 3.2.2.8
   Cytidine + H2O -> Cytosine + D-Ribose  (cytosol)
   Genes: WP_080622509.1

41. Ribokinase (RBK), EC 2.7.1.15
   ATP + D-Ribose -> ADP + H+ + Alpha-D-Ribose 5-phosphate  (cytosol)
   Genes: WP_080621661.1

42. Phosphopentomutase (PPM), EC 5.4.2, 5.4.2.2, 5.4.2.7
   Alpha-D-Ribose 1-phosphate <-> Alpha-D-Ribose 5-phosphate  (cytosol)
   Genes: WP_080621030.1 or WP_080621401.1 or WP_080622092.1

43. 2,4-dihydroxyhept-2-ene-1,7-dioic acid aldolase (DHEDAA), EC 4.1.2.52
   2,4-Dihydroxyhept-2-enedioate -> Pyruvate + Succinic semialdehyde  (cytosol)
   Genes: WP_080622980.1

44. L-fucose isomerase (FCI), EC 5.3.1.3
   L-Fucose <-> L-fuculose  (cytosol)

45. L-fuculokinase (FCLK), EC 2.7.1.51
   ATP + L-fuculose -> ADP + L-Fuculose 1-phosphate + H+  (cytosol)
   Genes: WP_080623267.1

46. Formyl-CoA Transferase (FORCT), EC 2.8.3.16
   Formyl-CoA + Oxalate <-> Formate + Oxalyl-CoA  (cytosol)
   Genes: WP_080620845.1 or WP_080622998.1

47. Fructose-1-phosphate kinase (FRUK), EC 2.7.1.56
   ATP + D-Fructose 1-phosphate -> ADP + D-Fructose 1,6-bisphosphate + H+  (cytosol)
   Genes: WP_080622142.1

48. Glycerol-2-phosphate phosphatase (G2PP), EC 3.1.3.19
   Glycerol 2-phosphate + H2O -> Glycerol + Phosphate  (cytosol)
   Genes: WP_080620918.1

49. Galactarate dehydratase (GALCTD), EC 4.2.1.42
   D-Galactarate -> 5-Dehydro-4-deoxy-D-glucarate + H2O  (cytosol)
   Genes: WP_080622139.1

50. 5-dehydro-4-deoxyglucarate aldolase (GLCRAL), EC 4.1.2.20
   5-Dehydro-4-deoxy-D-glucarate -> 2-Hydroxy-3-oxopropanoate + Pyruvate  (cytosol)
   Genes: WP_080622634.1 or WP_080622980.1

51. Hydroxypyruvate isomerase (HPYRI), EC 5.3.1.22
   Hydroxypyruvate <-> 2-Hydroxy-3-oxopropanoate  (cytosol)
   Genes: E2975_RS12655 [WP_028719857_1] or WP_080621340.1

52. Tartronate semialdehyde reductase (TRSARr), EC 1.1.1.60
   2-Hydroxy-3-oxopropanoate + H+ + NADH <-> (R)-Glycerate + NAD+  (cytosol)
   Genes: WP_080621341.1 or WP_080622507.1

53. Galactonate dehydratase (GALCTND), EC 4.2.1.6
   D-Galactonate -> 2-Dehydro-3-deoxy-D-galactonate + H2O  (cytosol)
   Genes: E2975_RS10640 [WP_028719189_1]

54. 2-dehydro-3-deoxygalactonokinase (DDGALK), EC 2.7.1.58
   2-Dehydro-3-deoxy-D-galactonate + ATP -> 2-Dehydro-3-deoxy-D-galactonate 6-phosphate + ADP + H+  (cytosol)
   Genes: WP_080621347.1

55. Galactokinase (GALKr), EC 2.7.1.6
   ATP + D-Galactose <-> ADP + Alpha-D-Galactose 1-phosphate + H+  (cytosol)

56. Aldose-1-epimerase (GALM2pp), EC 5.1.3.3
   Beta D-Galactose -> D-Galactose  (periplasm)
   Genes: WP_080622299.1

57. Galactitol-1-phosphate dehydrogenase (GLTPD), EC 1.1.1.251, 1.1.1.
   Galactitol 1-phosphate + NAD+ <-> H+ + NADH + D-Tagatose 6-phosphate  (cytosol)
   Genes: WP_080619995.1

58. Phosphofructokinase (PFK_2), EC 2.7.1.56
   ATP + D-Tagatose 6-phosphate -> ADP + H+ + D-Tagatose 1,6-biphosphate  (cytosol)
   Genes: WP_080622142.1

59. Glucuronate isomerase (D-glucuronate) (GUI1), EC 5.3.1.12
   D-Glucuronate <-> D-Fructuronate  (cytosol)
   Genes: uxaC [WP_028718875_1]

60. Mannonate oxidoreductase (MANAO), EC 1.1.1.57
   D-Mannonate + NAD+ <-> D-Fructuronate + H+ + NADH  (cytosol)
   Genes: WP_080622136.1

61. Glucuronate isomerase (D-galacturonate) (GUI2), EC 5.3.1.12
   D-Galacturonate <-> D-Tagaturonate  (cytosol)
   Genes: uxaC [WP_028718875_1]

62. Tagaturonate reductase (TAGURr), EC 1.1.1.58
   D-Altronate + NAD+ <-> H+ + NADH + D-Tagaturonate  (cytosol)

63. Hydroxypyruvate reductase (NADH) (HPYRRx), EC 1.1.1.81
   H+ + Hydroxypyruvate + NADH -> (R)-Glycerate + NAD+  (cytosol)
   Genes: WP_080620558.1 or WP_080620856.1 or WP_080621061.1 or WP_080621726.1 or WP_080622034.1 or WP_080623002.1

64. Hydroxypyruvate reductase (NADPH) (HPYRRy), EC 1.1.1.81
   H+ + Hydroxypyruvate + NADPH -> (R)-Glycerate + NADP+  (cytosol)
   Genes: WP_080620558.1 or WP_080620856.1 or WP_080623002.1

65. L-idonate 5-dehydrogenase (IDOND), EC 1.1.1.366
   5-Dehydro-D-gluconate + H+ + NADH <-> L-Idonate + NAD+  (cytosol)
   Genes: WP_080622134.1

66. L-indonate 5-dehydrogenase (NADP) (IDOND2), EC 1.1.1.264
   5-Dehydro-D-gluconate + H+ + NADPH -> L-Idonate + NADP+  (cytosol)
   Genes: WP_080622134.1

67. Ketoinositol reductase (INOSR)
   Myo-Inositol + NADP+ <-> H+ + NADPH + 2-Inosose  (cytosol)
   Genes: WP_080622967.1

68. Malate decarboxylating oxidoreductase (decarboxylating) (MALDDH), EC 1.1.1.83
   D-Malate + NAD+ -> CO2 + NADH + Pyruvate  (cytosol)

69. Maltodextrin glucosidase (maltoheptaose) (MLTG5), EC 3.2.1.20
   H2O + Maltoheptaose -> D-Glucose + Maltohexaose  (cytosol)
   Genes: WP_080621842.1

70. Maltodextrin glucosidase (maltohexaose) (MLTG4), EC 3.2.1.20
   H2O + Maltohexaose -> D-Glucose + Maltopentaose  (cytosol)
   Genes: WP_080621842.1

71. Maltodextrin glucosidase (maltopentaose) (MLTG3), EC 3.2.1.74
   H2O + Maltopentaose -> D-Glucose + Maltotetraose  (cytosol)
   Genes: WP_080621842.1

72. Maltodextrin glucosidase (maltotetraose) (MLTG2)
   H2O + Maltotetraose -> D-Glucose + Maltotriose  (cytosol)
   Genes: WP_080621842.1

73. Maltodextrin glucosidase (maltotriose) (MLTG1), EC 3.2.1.20
   H2O + Maltotriose -> D-Glucose + Maltose  (cytosol)
   Genes: WP_080621842.1

74. Maltodextrin phosphorylase (maltopentaose) (MLTP1), EC 2.4.1.1
   Maltopentaose + Phosphate <-> D-Glucose 1-phosphate + Maltotetraose  (cytosol)
   Genes: WP_080621837.1

75. Maltodextrin phosphorylase (maltohexaose) (MLTP2), EC 2.4.1.1
   Maltohexaose + Phosphate <-> D-Glucose 1-phosphate + Maltopentaose  (cytosol)
   Genes: WP_080621837.1

76. Maltodextrin phosphorylase (maltoheptaose) (MLTP3), EC 2.4.1.1
   Maltoheptaose + Phosphate <-> D-Glucose 1-phosphate + Maltohexaose  (cytosol)
   Genes: WP_080621837.1

77. Phosphoglucomutase (PGMT), EC 5.4.2.5
   D-Glucose 1-phosphate <-> D-Glucose 6-phosphate  (cytosol)
   Genes: WP_080621030.1 or WP_080621688.1 or WP_080623279.1

78. Alpha,alpha-trehalose-phosphate synthase (UDP-forming) (TRE6PS), EC 2.4.1.15
   D-Glucose 6-phosphate + UDPglucose -> H+ + Alpha,alpha'-Trehalose 6-phosphate + UDP  (cytosol)
   Genes: E2975_RS02635 [WP_028720775_1]

79. Trehalose-phosphatase (TRE6PP), EC 3.1.3.12
   H2O + Alpha,alpha'-Trehalose 6-phosphate -> Phosphate + Trehalose  (cytosol)
   Genes: E2975_RS02635 [WP_028720775_1] or WP_035745643.1 or WP_080620072.1

80. Alpha,alpha-trehalase (TREH), EC 3.2.1.28
   H2O + Trehalose -> 2 D-Glucose  (cytosol)

81. Maltooligosyltrehalose synthase (maltohexaose) (MOTS3)
   Maltohexaose -> Maltotetraosyltrehalose  (cytosol)

82. Maltooligosyltrehalose trehalohydrolase (maltotetraosyltrehalose) (MOTH3)
   H2O + Maltotetraosyltrehalose -> Maltotetraose + Trehalose  (cytosol)
   Genes: WP_080621968.1

83. Maltooligosyltrehalose synthase (maltotetraose) (MOTS1)
   Maltotetraose -> Maltosyltrehalose  (cytosol)

84. Maltooligosyltrehalose trehalohydrolase (maltosyltrehalose) (MOTH1)
   H2O + Maltosyltrehalose -> Maltose + Trehalose  (cytosol)
   Genes: WP_080621968.1

85. Maltooligosyltrehalose synthase (maltopentaose) (MOTS2)
   Maltopentaose -> Maltotriosyltrehalose  (cytosol)

86. Maltooligosyltrehalose trehalohydrolase (maltotriosyltrehalose) (MOTH2)
   H2O + Maltotriosyltrehalose -> Maltotriose + Trehalose  (cytosol)
   Genes: WP_080621968.1

87. D-mannonate hydrolyase (MNNH), EC 4.2.1.8
   D-Mannonate -> 2-Dehydro-3-deoxy-D-gluconate + H2O  (cytosol)
   Genes: WP_080622135.1

88. Maltooligosyltrehalose synthase (maltoheptaose) (MOTS4)
   Maltoheptaose -> Maltopentaosyltrehalose  (cytosol)

89. Maltooligosyltrehalose trehalohydrolase (maltopentaosyltrehalose) (MOTH4)
   H2O + Maltopentaosyltrehalose -> Maltopentaose + Trehalose  (cytosol)
   Genes: WP_080621968.1

90. 2-oxopent-4-enoate hydratase (OP4ENH), EC 4.2.1.80
   H2O + 2-Oxopent-4-enoate -> 4-Hydroxy-2-oxopentanoate  (cytosol)
   Genes: WP_080621050.1

91. Phosphoglycolate phosphatase (PGLYCP), EC 3.1.3.18
   2-Phosphoglycolate + H2O -> Glycolate + Phosphate  (cytosol)
   Genes: WP_080622505.1 or WP_080623279.1

92. Phosphomannomutase (PMANM), EC 5.4.2.8
   D-Mannose 1-phosphate <-> D-Mannose 6-phosphate  (cytosol)
   Genes: WP_080621030.1

93. Mannose-6-phosphate isomerase (MAN6PI), EC 5.3.1.8
   D-Mannose 6-phosphate <-> D-Fructose 6-phosphate  (cytosol)
   Genes: WP_080620164.1

94. Sorbitol-6-phosphate dehydrogenase (SBTPD), EC 1.1.1.140
   NAD+ + D-Sorbitol 6-phosphate <-> D-Fructose 6-phosphate + H+ + NADH  (cytosol)
   Genes: WP_080623320.1

95. Phosphopentomutase 2 (deoxyribose) (PPM2), EC 5.4.2.7
   2-Deoxy-D-ribose 1-phosphate <-> 2-Deoxy-D-ribose 5-phosphate  (cytosol)
   Genes: WP_080622092.1

96. Deoxyribose-phosphate aldolase (DRPA), EC 4.1.2.4
   2-Deoxy-D-ribose 5-phosphate -> Acetaldehyde + Glyceraldehyde 3-phosphate  (cytosol)
   Genes: WP_080621748.1

97. Aldehyde dehydrogenase (acetaldehyde, NAD) (ALDD2x), EC 1.2.1.5
   Acetaldehyde + H2O + NAD+ -> Acetate + 2 H+ + NADH  (cytosol)
   Genes: adh [WP_051578307_1] or WP_080620252.1 or WP_080621952.1 or WP_080622216.1 or WP_080623007.1

98. Aldehyde dehydrogenase (acetaldehyde, NADP) (ALDD2y), EC 1.2.1.5
   Acetaldehyde + H2O + NADP+ -> Acetate + 2 H+ + NADPH  (cytosol)
   Genes: adh [WP_051578307_1]

99. Sucrose hydrolyzing enzyme (SUCR), EC 3.2.1.48
   H2O + Sucrose -> D-Fructose + D-Glucose  (cytosol)
   Genes: WP_080621842.1

100. Hexokinase (D-fructose:ATP) (HEX7), EC 2.7.1.4
   ATP + D-Fructose -> ADP + D-Fructose 6-phosphate + H+  (cytosol)
   Genes: WP_080620724.1

101. UDPglucose 4-epimerase (UDPG4E), EC 5.1.3.2
   UDPglucose <-> UDPgalactose  (cytosol)
   Genes: WP_080621666.1 or WP_080622973.1 or WP_080622974.1

102. Uridine hydrolase (URIH), EC 3.2.2.3
   H2O + Uridine -> D-Ribose + Uracil  (cytosol)
   Genes: WP_080622509.1

103. 4-methyl-2-oxopentaoate dehydrogenase (ferredoxin) (VOR1b)
   4-Methyl-2-oxopentanoate + CoA + Ferredoxin (oxidized form 4:2) <-> CO2 + H+ + Isovaleryl-CoA + Ferredoxin (reduced form 4:2)  (cytosol)

104. 3-methyl-2-oxobutanoate dehydrogenase (ferredoxin) (VOR2b)
   3-Methyl-2-oxobutanoate + CoA + Ferredoxin (oxidized form 4:2) <-> CO2 + H+ + Isobutyryl-CoA + Ferredoxin (reduced form 4:2)  (cytosol)

105. Xylose isomerase (XYLI1), EC 5.3.1.5
   D-Xylose <-> D-Xylulose  (cytosol)

106. Xylulokinase (XYLK), EC 2.7.1.17
   ATP + D-Xylulose -> ADP + H+ + D-Xylulose 5-phosphate  (cytosol)
   Genes: WP_080620284.1 or WP_080621132.1 or WP_080621213.1

107. L-xylulokinase (XYLK2), EC 2.7.1.53
   ATP + L-Xylulose -> ADP + H+ + L-Xylulose 5-phosphate  (cytosol)
   Genes: WP_080620284.1

108. L-xylulose 5-phosphate 3-epimerase (X5PL3E), EC 5.1.3.22
   L-Xylulose 5-phosphate -> L-Ribulose 5-phosphate  (cytosol)
   Genes: WP_080620283.1

109. Gamma-glutamyl-gamma aminobutyric acid dehydrogenase (GGGABADr), EC 1.2.1.-
   Gamma-glutamyl-gamma-butyraldehyde + H2O + NADP+ <-> Gamma-glutamyl-gamma aminobutyric acid + 2 H+ + NADPH  (cytosol)
   Genes: WP_080621952.1

110. Gamma-glutamyl-gamma-aminobutyric acid hydrolase (GGGABAH), EC 3.5.1.94
   Gamma-glutamyl-gamma aminobutyric acid + H2O -> 4-Aminobutanoate + L-Glutamate  (cytosol)

111. Gamma glutamyl putrescine synthase (GGPTRCS), EC 6.3.1.11
   ATP + L-Glutamate + Putrescine -> ADP + Gamma-glutamyl-putrescine + H+ + Phosphate  (cytosol)
   Genes: WP_080620638.1

112. Gamma glutamyl putrescine oxidase (GGPTRCO)
   Gamma-glutamyl-putrescine + H2O + O2 -> Gamma-glutamyl-gamma-butyraldehyde + Hydrogen peroxide + Ammonium  (cytosol)
   Genes: WP_080620593.1

Genes: WP_080620856.1, WP_080623002.1, WP_080620575.1, WP_080621588.1, WP_080622710.1, WP_080620066.1, WP_080622643.1, WP_080620206.1, WP_080621496.1, WP_080620252.1, adh, WP_080621952.1, WP_080622216.1, WP_080623007.1, WP_080622006.1, WP_080623070.1, WP_080622139.1, WP_080621051.1, ntrX, WP_080620080.1, WP_080620607.1, WP_080620629.1, WP_080620991.1, WP_080622509.1, WP_080621347.1, WP_080621326.1, E2975_RS10640, WP_080622980.1, WP_080621748.1, WP_080623267.1, WP_080620304.1, WP_080620845.1, WP_080622998.1, WP_080622142.1, WP_080620918.1, WP_080620976.1, WP_080622299.1, WP_080620593.1, WP_080620638.1, WP_080622634.1, WP_080619995.1, WP_080620038.1, uxaC, WP_080620724.1, E2975_RS12655, WP_080621340.1, WP_080620558.1, WP_080621061.1, WP_080621726.1, WP_080622034.1, WP_080622134.1, WP_080622967.1, WP_080622848.1, WP_080620164.1, WP_080622136.1, WP_080623019.1, WP_080621945.1, WP_080621842.1, WP_080621837.1, mce, WP_080622398.1, WP_080622135.1, WP_080621968.1, WP_080621050.1, WP_080622505.1, WP_080623279.1, WP_080621030.1, WP_080621688.1, WP_035745643.1, WP_080620072.1, E2975_RS14425, WP_080621401.1, WP_080622092.1, WP_080621906.1, WP_080621661.1, WP_080620284.1, WP_080620283.1, WP_080623320.1, E2975_RS02635, WP_080621341.1, WP_080622507.1, WP_080621666.1, WP_080622973.1, WP_080622974.1, WP_080621132.1, WP_080621213.1